De Novo Triacylglycerol Biosynthesis TG(20:4(8Z,11Z,14Z,17Z)/22:2(13Z,16Z)/20:4(8Z,11Z,14Z,17Z)) (SMP0025975, PW026850)

Organism: Homo sapiens
Category: Metabolic

Summary:
A triglyceride (TG, triacylglycerol, TAG, or triacylglyceride) is an ester derived from glycerol and three fatty acids. Triglycerides are the main constituents of body fat in humans and other animals, as well as vegetable fat. They are also present in the blood to enable the bidirectional transference of adipose fat and blood glucose from the liver, and are a major component of human skin oils. (Wikipedia) De novo biosynthesis of triglycerides is also known as the phosphatidic acid pathway, and it is mainly associated with the liver and adipose tissue. All membrane-localized enzymes are coloured dark green in the image. First, dihydroxyacetone phosphate (or glycerone phosphate) from glycolysis is used by the cytosolic enzyme glycerol-3-phosphate dehydrogenase [NAD(+)] to synthesize sn-glycerol 3-phosphate. Second, the mitochondrial outer membrane enzyme glycerol-3-phosphate acyltransferase esterifies an acyl-group to the sn-1 position of sn-glycerol 3-phosphate to form 1-acyl-sn-glycerol 3-phosphate (lysophosphatidic acid or LPA). The next three steps are localized to the endoplasmic reticulum membrane. The enzyme 1-acyl-sn-glycerol-3-phosphate acyltransferase converts LPA into phosphatidic acid (1,2-diacyl-sn-glycerol 3-phosphate) by esterifying an acyl-group to the sn-2 position of the glycerol backbone. Next, magnesium-dependent phosphatidate phosphatase catalyzes the conversion of phosphatidic acid into diacylglycerol. Last, the enzyme diacylglycerol O-acyltransferase synthesizes triacylglycerol from diacylglycerol and a fatty acyl-CoA.

Reactions:
1. NADH + Dihydroxyacetone phosphate + Hydrogen Ion => NAD + Glycerol 3-phosphate; catalysed by Glycerol-3-phosphate dehydrogenase [NAD(+)], cytoplasmic (GPD1)
2. Eicosatetraenoyl-CoA + Glycerol 3-phosphate => Coenzyme A + LPA(20:4(8Z,11Z,14Z,17Z)/0:0); catalysed by Glycerol-3-phosphate acyltransferase 1, mitochondrial (GPAM)
3. LPA(20:4(8Z,11Z,14Z,17Z)/0:0) + Docosadienoyl-CoA => Coenzyme A + PA(20:4(8Z,11Z,14Z,17Z)/22:2(13Z,16Z)); catalysed by 1-acyl-sn-glycerol-3-phosphate acyltransferase alpha (AGPAT1)
4. Water + PA(20:4(8Z,11Z,14Z,17Z)/22:2(13Z,16Z)) => Phosphate + DG(20:4(8Z,11Z,14Z,17Z)/22:2(13Z,16Z)/0:0); catalysed by Phosphatidate phosphatase LPIN1 (LPIN1)
5. Eicosatetraenoyl-CoA + DG(20:4(8Z,11Z,14Z,17Z)/22:2(13Z,16Z)/0:0) => Coenzyme A + TG(20:4(8Z,11Z,14Z,17Z)/22:2(13Z,16Z)/20:4(8Z,11Z,14Z,17Z)); catalysed by Diacylglycerol O-acyltransferase 1 (DGAT1)

Linked pathways:
Glycolysis via Dihydroxyacetone phosphate

Proteins:
Glycerol-3-phosphate acyltransferase 1, mitochondrial (GPAM, Q9HCL2); Glycerol-3-phosphate dehydrogenase [NAD(+)], cytoplasmic (GPD1, P21695); 1-acyl-sn-glycerol-3-phosphate acyltransferase alpha (AGPAT1, Q99943); Diacylglycerol O-acyltransferase 1 (DGAT1, O75907); Phosphatidate phosphatase LPIN1 (LPIN1, Q14693)

Metabolites:
Coenzyme A; DG(20:4(8Z,11Z,14Z,17Z)/22:2(13Z,16Z)/0:0); Dihydroxyacetone phosphate; Docosadienoyl-CoA; Eicosatetraenoyl-CoA; Glycerol 3-phosphate; Hydrogen Ion; LPA(20:4(8Z,11Z,14Z,17Z)/0:0); NAD; NADH; PA(20:4(8Z,11Z,14Z,17Z)/22:2(13Z,16Z)); Phosphate; TG(20:4(8Z,11Z,14Z,17Z)/22:2(13Z,16Z)/20:4(8Z,11Z,14Z,17Z)); Water

References:
PMID 18238778, PMID 21873652, PMID 16214399, PMID 8944226, PMID 24549054, PMID 7772607, PMID 14702039, PMID 17974005